Reactions with no subsystem in Streptomyces sp. SirexAA-E (part 1 of 5)
Subsystem of Path2Models BMID000000141675, a genome-scale metabolic model of Streptomyces sp. SirexAA-E. It holds 687 reactions and 693 genes.

- H2O + cystathionine ⇌ homocysteine zwitterion + NH4(+) + pyruvate in the intracellular. Cystathionine L-homocysteine-lyase (deaminating) (EC 4.4.1.8), encoded by SACTE_3077.
- H(+) + 2 L-methionine zwitterion ⇌ S-methyl-L-methionine zwitterion + homocysteine zwitterion in the intracellular. MNXR2930_i (EC 2.1.1.10), encoded by MetaCyc_GHMW_5192_MONOMER.
- H(+) + NH4(+) ⇌ NH4(+) in the intracellular. MNXR24226_i, no gene assigned.
- H(+) + 2-iminoacetate + H2O ⇌ NH4(+) + glyoxylate in the intracellular. MNXR62931_i (EC 1.4.3.19), no gene assigned.
- H2O + N-ethylglycine zwitterion + dioxygen ⇌ hydrogen peroxide + glyoxylate + ethylamine in the intracellular. N-ethylglycine:oxygen oxidoreductase (deaminating) (EC 1.4.3.19), encoded by MetaCyc_GHMW_1555_MONOMER.
- D-threo-isocitrate(3-) ⇌ succinate(2-) + glyoxylate in the intracellular. MNXR3074_i (EC 4.1.3.1), encoded by MetaCyc_GHMW_5554_MONOMER.
- H2O + sarcosine + dioxygen ⇌ hydrogen peroxide + methylammonium + glyoxylate in the intracellular. sarcosine:oxygen oxidoreductase (deaminating) (EC 1.4.3.19), encoded by MetaCyc_GHMW_1555_MONOMER.
- H2O + glycine + NAD(+) ⇌ H(+) + NADH(2-) + NH4(+) + glyoxylate in the intracellular. glycine:NAD+ oxidoreductase (deaminating) (EC 1.4.1.1, 1.4.1.10), encoded by MetaCyc_GHMW_801_MONOMER.
- CoA + pyruvate + NAD(+) ⇌ NADH(2-) + CO(2) + acetyl-CoA(4-) in the intracellular. pyruvate:NAD+ 2-oxidoreductase (CoA-acetylating) (EC 1.2.1.-, 1.2.1.51, 1.2.4.1, 1.8.1.4, 2.3.1.12), encoded by SACTE_1604 or SACTE_1607 or SACTE_1862 or SACTE_3239 or SACTE_3240 or SACTE_3241 or SACTE_3256 or SACTE_3257 or SACTE_3258 or SACTE_4178 or SACTE_6231 or MetaCyc_GHMW_1880_MONOMER.
- acetyl-CoA(4-) + Carboxybiotin-carboxyl-carrier protein ⇌ malonyl-CoA(5-) + Holo-[carboxylase] in the intracellular. Acetyl-CoA:carbon-dioxide ligase (ADP-forming) (EC 6.4.1.2), encoded by SACTE_1912 or SACTE_2270 or SACTE_4181.
- ATP + bicarbonate + Holo-[carboxylase] ⇌ Carboxybiotin-carboxyl-carrier protein + ADP + phosphate in the intracellular. biotin-carboxyl-carrier-protein:carbon-dioxide ligase (ADP-forming) (EC 6.3.4.14), encoded by SACTE_2270 or SACTE_4181 or SACTE_1912.
- 5,6,7,8-tetrahydrosarcinapterin + acetyl-CoA(4-) ⇌ 5-methyltetrahydrosarcinapterin(4-) + CoA + carbon monoxide(1+) in the intracellular. Tetrahydrosarcinapterin + Acetyl-CoA <=> 5-Methyl-H4SPT + CoA + CO (EC 2.3.1.-), encoded by SACTE_5405.
- CoA + 3-oxoadipyl-CoA(5-) ⇌ acetyl-CoA(4-) + succinyl-CoA in the intracellular. MNXR63213_i (EC 2.3.1.174), encoded by MetaCyc_GHMW_5337_MONOMER.
- acetoacetate + succinyl-CoA ⇌ succinate(2-) + acetoacetyl-CoA in the intracellular. MNXR64155_i (EC 2.8.3.5), encoded by MetaCyc_GHMW_6326_MONOMER or MetaCyc_GHMW_6327_MONOMER.
- diphosphate(3-) + AMP + acetoacetyl-CoA ⇌ CoA + acetoacetate + ATP in the intracellular. MNXR61848_i (EC 6.2.1.16), encoded by MetaCyc_GHMW_819_MONOMER.
- H(+) + acetyl-CoA(4-) + malonyl-CoA ⇌ CoA + CO(2) + acetoacetyl-CoA in the intracellular. MNXR62395_i (EC 2.3.1.194), encoded by MetaCyc_GHMW_819_MONOMER.
- H(+) + NADPH + acetoacetyl-CoA ⇌ (R)-3-hydroxybutanoyl-CoA(4-) + NADP(+) in the intracellular. MNXR63284_i (EC 1.1.1.36), encoded by MetaCyc_GHMW_1255_MONOMER.
- H(+) + a quinone + NADPH ⇌ a quinol + NADP(+) in the intracellular. NADPH:quinone oxidoreductase (EC 1.6.5.10, 1.6.5.2), encoded by MetaCyc_GHMW_3298_MONOMER or MetaCyc_GHMW_5612_MONOMER.
- a quinone + (S)-malate ⇌ a quinol + oxaloacetate in the intracellular. MNXR37177_i (EC 1.1.5.4), encoded by MetaCyc_GHMW_4156_MONOMER.
- citrate ⇌ acetate + oxaloacetate in the intracellular. citrate oxaloacetate-lyase (forming acetate from the pro-S carboxymethyl group of citrate) (EC 4.1.3.6), encoded by SACTE_1458 or SACTE_5658 or SACTE_2172 or SACTE_3829 or SACTE_4999 or SACTE_5000 or SACTE_6005.
- H(+) + thioredoxin + trioxidosulfanidosulfate(1-) + O-acetyl-L-serine zwitterion ⇌ thioredoxin disulfide + acetate + L-cysteine zwitterion + HSO(3)(-) in the intracellular. O3-acetyl-L-serine:thiosulfate 2-amino-2-carboxyethyltransferase (reducing, L-cysteine-forming) (EC 2.5.1.47, 2.5.1.49, 4.2.99.8), encoded by SACTE_0484 or SACTE_2387 or SACTE_5695.
- H2O + acetylxylan ⇌ acetate + xylan in the intracellular. MNXR36842_i (EC 3.1.1.72), encoded by MetaCyc_GHMW_4409_MONOMER.
- H(+) + S-adenosyl-L-homocysteine + acetate + precorrin-6A ⇌ precorrin-5(8-) + S-adenosyl-L-methionine + H2O in the intracellular. MNXR32316_i (EC 2.1.1.152), encoded by MetaCyc_GHMW_3503_MONOMER.
- H(+) + S-adenosyl-L-methionine + cobalt-precorrin-3 ⇌ S-adenosyl-L-homocysteine + cobalt-precorrin-4 in the intracellular. MNXR37816_i (EC 2.1.1.131), encoded by MetaCyc_GHMW_2654_MONOMER or MetaCyc_GHMW_2818_MONOMER.
- S-adenosyl-L-homocysteine + cobalt-precorrin-5A ⇌ S-adenosyl-L-methionine + cobalt-precorrin-4 in the intracellular. MNXR37817_i (EC 2.1.1.133), encoded by MetaCyc_GHMW_3500_MONOMER.
- H(+) + S-adenosyl-L-homocysteine + menaquinol-8 ⇌ S-adenosyl-L-methionine + 2-demethylmenaquinol-8 in the intracellular. MNXR710_i (EC 2.1.1.163), encoded by MetaCyc_GHMW_2448_MONOMER.
- H(+) + 1,4-dihydroxy-6-naphthoate + all-trans-Octaprenyl diphosphate ⇌ diphosphate(3-) + CO(2) + 2-demethylmenaquinol-8 in the intracellular. MNXR62185_i (EC 2.5.1.-), no gene assigned.
- CoA + 2-oxoglutarate + NAD(+) ⇌ NADH(2-) + CO(2) + succinyl-CoA(5-) in the intracellular. 2-Oxoglutarate dehydrogenase complex (EC 1.2.1.52, 1.2.4.2, 1.8.1.4, 2.3.1.61), encoded by SACTE_1604 or SACTE_1605 or SACTE_3915 or SACTE_3916 or SACTE_4178 or SACTE_4509 or SACTE_6231.
- 2 H(+) + 2-oxoglutarate + Enzyme N6-(lipoyl)lysine ⇌ CO(2) + [Dihydrolipoyllysine-residue succinyltransferase] S-succinyldihydrolipoyllysine in the intracellular. 2-oxoglutarate:[dihydrolipoyllysine-residue succinyltransferase]-lipoyllysine 2-oxidoreductase (decarboxylating, acceptor-succinylating) (EC 1.2.4.2), encoded by SACTE_1604 or SACTE_1605 or SACTE_3915 or SACTE_3916 or SACTE_4178 or SACTE_4509 or SACTE_6231.
- H(+) + formate ⇌ CO(2) + H2 in the intracellular. R09094, encoded by SACTE_0282 or SACTE_0283 or MetaCyc_GHMW_2694_MONOMER.
- NAD(+) + (2R,3S)-3-isopropylmalate(2-) ⇌ NADH(2-) + CO(2) + 4-methyl-2-oxopentanoate in the intracellular. RXN-13158.c (EC 1.1.1.85), encoded by SACTE_4727 or MetaCyc_GHMW_4803_MONOMER.
- CoA + 4-methyl-2-oxopentanoate + NAD(+) ⇌ NADH(2-) + CO(2) + isovaleryl-CoA in the intracellular. MNXR61624_i (EC 1.2.1.-), encoded by MetaCyc_GHMW_1621_MONOMER.
- an oxidized electron-transfer flavoprotein + isovaleryl-CoA ⇌ a reduced electron-transfer flavoprotein + 3-methylcrotonyl-CoA in the intracellular. MNXR63858_i (EC 1.3.8.4), no gene assigned.
- an oxidized electron-transfer flavoprotein + a 2,3,4-saturated fatty acyl CoA ⇌ a reduced electron-transfer flavoprotein + a trans-2-enoyl-CoA in the intracellular. MNXR61857_i (EC 1.3.8.-), no gene assigned.
- an oxidized electron-transfer flavoprotein + 2-methylbutanoyl-CoA ⇌ a reduced electron-transfer flavoprotein + 2-methylbut-2-enoyl-CoA in the intracellular. MNXR36760_i (EC 1.3.8.5), no gene assigned.
- crotonoyl-CoA(4-) + a reduced electron-transfer flavoprotein ⇌ an oxidized electron-transfer flavoprotein + butanoyl-CoA in the intracellular. MNXR20180_i (EC 1.3.8.1), no gene assigned.
- CoA + 3-oxohexanoyl-CoA ⇌ acetyl-CoA(4-) + butanoyl-CoA in the intracellular. MNXR62627_i (EC 2.3.1.16), encoded by MetaCyc_GHMW_2746_MONOMER or MetaCyc_GHMW_5337_MONOMER or MetaCyc_GHMW_5978_MONOMER.
- 3 H(+) + acetyl-CoA(4-) + 3-hydroxyadipyl-CoA ⇌ CoA + 2-[(1R,6S)-1,6-dihydroxycyclohexa-2,4-dien-1-yl]acetyl-coA + 2 H2O in the intracellular. MNXR55229_i, encoded by MetaCyc_GHMW_1280_MONOMER or MetaCyc_GHMW_2779_MONOMER or MetaCyc_GHMW_3891_MONOMER or MetaCyc_GHMW_4262_MONOMER or MetaCyc_GHMW_4448_MONOMER or MetaCyc_GHMW_4728_MONOMER or MetaCyc_GHMW_5734_MONOMER or MetaCyc_GHMW_5993_MONOMER or MetaCyc_GHMW_6532_MONOMER.
- CoA + 3,22-dioxochol-4-en-24-oyl-CoA ⇌ acetyl-CoA(4-) + 3-oxo-23,24-bisnorchol-4-en-22-oyl-CoA in the intracellular. MNXR22325_i (EC 2.3.1.16), encoded by MetaCyc_GHMW_2746_MONOMER or MetaCyc_GHMW_5337_MONOMER or MetaCyc_GHMW_5978_MONOMER.
- H(+) + ADP + phosphate + malonyl-CoA ⇌ acetyl-CoA(4-) + ATP + bicarbonate in the intracellular. MNXR61852_i (EC 6.4.1.2), encoded by MetaCyc_GHMW_1930_MONOMER.
- H(+) + NADH(2-) + bicarbonate + propanoyl-CoA ⇌ CoA + H2O + 2-methyl-3-oxopropanoate + NAD(+) in the intracellular. MNXR61460_i (EC 1.2.1.27), encoded by MetaCyc_GHMW_2189_MONOMER.
- 3 H(+) + 2 NADH(2-) + L-histidine zwitterion ⇌ L-histidinol(1+) + H2O + 2 NAD(+) in the intracellular. L-Histidinol:NAD+ oxidoreductase (EC 1.1.1.23), encoded by SACTE_1481 or MetaCyc_GHMW_1497_MONOMER.
- H(+) + NADH(2-) + 2-methylacetoacetyl-CoA(4-) ⇌ 2-methyl-3-hydroxybutyryl-CoA + NAD(+) in the intracellular. MNXR61443_i (EC 1.1.1.178), encoded by MetaCyc_GHMW_6639_MONOMER.
- H2O + 2-methylbut-2-enoyl-CoA ⇌ 2-methyl-3-hydroxybutyryl-CoA in the intracellular. MNXR64201_i (EC 4.2.1.17), encoded by MetaCyc_GHMW_1152_MONOMER.
- H2O + octanal + NAD(+) ⇌ 2 H(+) + NADH(2-) + octanoate in the intracellular. MNXR20704_i (EC 1.2.1.3), encoded by MetaCyc_GHMW_276_MONOMER or MetaCyc_GHMW_875_MONOMER or MetaCyc_GHMW_1044_MONOMER or MetaCyc_GHMW_1161_MONOMER or MetaCyc_GHMW_1319_MONOMER or MetaCyc_GHMW_2764_MONOMER or MetaCyc_GHMW_2907_MONOMER or MetaCyc_GHMW_4120_MONOMER or MetaCyc_GHMW_4244_MONOMER or MetaCyc_GHMW_4245_MONOMER or MetaCyc_GHMW_4923_MONOMER or MetaCyc_GHMW_4929_MONOMER or MetaCyc_GHMW_4941_MONOMER or MetaCyc_GHMW_5900_MONOMER or MetaCyc_GHMW_6144_MONOMER or MetaCyc_GHMW_6151_MONOMER or MetaCyc_GHMW_6238_MONOMER or MetaCyc_GHMW_6318_MONOMER.
- NADH(2-) + H2O ⇌ (6R)-6beta-hydroxy-1,4,5,6-tetrahydronicotinamide adenine dinucleotide in the intracellular. MNXR22349_i, no gene assigned.
- NADH(2-) + H2O ⇌ (6S)-6beta-hydroxy-1,4,5,6-tetrahydronicotinamide adenine dinucleotide in the intracellular. MNXR22348_i, no gene assigned.
- H(+) + NADH(2-) + oxalatosuccinate(3-) ⇌ D-threo-isocitrate(3-) + NAD(+) in the intracellular. MNXR5767_i (EC 1.1.1.-, 1.1.1.41), encoded by MetaCyc_GHMW_3514_MONOMER.
- H(+) + oxalatosuccinate(3-) + NADPH ⇌ D-threo-isocitrate(3-) + NADP(+) in the intracellular. MNXR5632_i (EC 1.1.1.-, 1.1.1.42), encoded by MetaCyc_GHMW_3514_MONOMER or MetaCyc_GHMW_5701_MONOMER.
- D-threo-isocitrate(3-) + NAD(+) ⇌ NADH(2-) + CO(2) + 2-oxoglutarate in the intracellular. MNXR3068_i (EC 1.1.1.286, 1.1.1.41), encoded by MetaCyc_GHMW_3514_MONOMER.
- 3 H(+) + NH4(+) + 2 reduced ferredoxin + 2-oxoglutarate ⇌ 2 oxidized ferredoxin + H2O + L-glutamate in the intracellular. L-glutamate:ferredoxin oxidoreductase (deaminating) (EC 1.4.7.1), encoded by MetaCyc_GHMW_1466_MONOMER.
- CO(2) + 2 reduced ferredoxin + succinyl-CoA ⇌ CoA + 2 oxidized ferredoxin + 2-oxoglutarate in the intracellular. MNXR61480_i (EC 1.2.7.3), encoded by MetaCyc_GHMW_3984_MONOMER.
- CO(2) + succinate(2-) + 2-hydroxyphytanoyl-CoA(4-) ⇌ 2-oxoglutarate + dioxygen + phytanoyl-CoA(4-) in the intracellular. phytanoyl-CoA, 2-oxoglutarate:oxygen oxidoreductase (2-hydroxylating) (EC 1.14.11.18), encoded by MetaCyc_GHMW_381_MONOMER.
- H(+) + 2-oxoglutarate + an aminated amine donor ⇌ L-glutamate + a deaminated amine donor in the intracellular. MNXR62712_i (EC 2.6.1.-), no gene assigned.
- H(+) + an aminated amine donor + vanillin ⇌ vanillylamine + a deaminated amine donor in the intracellular. MNXR63637_i (EC 2.6.1.-), encoded by MetaCyc_GHMW_5793_MONOMER.
- H(+) + an aminated amine donor + deamino α-keto demethylphosphinothricin ⇌ demethyl-phosphinothricin + a deaminated amine donor in the intracellular. MNXR62219_i (EC 2.6.1.-), no gene assigned.
- 2 H2O + 2 ATP + 2 L-glutamine zwitterion + cobyrinate ⇌ 3 H(+) + 2 ADP + 2 L-glutamate + 2 phosphate + cob(II)yrinic acid a,c diamide(4-) in the intracellular. MNXR63614_i (EC 6.3.5.11), encoded by MetaCyc_GHMW_1212_MONOMER or MetaCyc_GHMW_1293_MONOMER or MetaCyc_GHMW_3364_MONOMER.
- 3 H(+) + flavin mononucleotide + 2 cob(I)yrinate a,c-diamide ⇌ FMNH2 + 2 cob(II)yrinic acid a,c diamide(4-) in the intracellular. MNXR62101_i (EC 1.16.8.1), encoded by MetaCyc_GHMW_971_MONOMER.
- H(+) + NADH(2-) + FMNH2 + dioxygen ⇌ 5,6-dimethylbenzimidazole + D-erythrose 4-phosphate(2-) + unknown + NAD(+) in the intracellular. MNXR23444_i (EC 1.14.99.40), encoded by MetaCyc_GHMW_971_MONOMER.
- inosine + chorismate(2-) + unknown ⇌ futalosine in the intracellular. MNXR20946_i, encoded by MetaCyc_GHMW_3934_MONOMER.
- cyclic dehypoxanthinylfutalosinate ⇌ unknown + 1,4-dihydroxy-6-naphthoate in the intracellular. MNXR20947_i, encoded by MetaCyc_GHMW_3832_MONOMER.
- H2O + NAD(+) + precorrin-3B ⇌ H(+) + NADH(2-) + precorrin-3A(7-) + dioxygen in the intracellular. MNXR37261_i (EC 1.14.13.83), encoded by MetaCyc_GHMW_3505_MONOMER.
- H(+) + NADH(2-) + 3-oxo-fatty acyl-CoA(4-) ⇌ a (3S)-3-hydroxyacyl-CoA + NAD(+) in the intracellular. MNXR61444_i (EC 1.1.1.211, 1.1.1.35), encoded by MetaCyc_GHMW_5979_MONOMER.
- a (3R)-3-hydroxyacyl-CoA ⇌ a (3S)-3-hydroxyacyl-CoA in the intracellular. MNXR20609_i (EC 5.1.2.3), encoded by MetaCyc_GHMW_5979_MONOMER.
- H2O + a trans-2-enoyl-CoA ⇌ a (3S)-3-hydroxyacyl-CoA in the intracellular. MNXR20333_i (EC 4.2.1.17, 4.2.1.74), encoded by MetaCyc_GHMW_1152_MONOMER.
- H(+) + NADH(2-) + trans-hex-2-enoyl-CoA ⇌ NAD(+) + hexanoyl-CoA in the intracellular. MNXR62623_i (EC 1.3.1.44), no gene assigned.
- NADH(2-) + CO(2) + D-ribulose 5-phosphate(2-) ⇌ 6-phosphonatooxy-D-gluconate + NAD(+) in the intracellular. MNXR22552_i (EC 1.1.1.-), no gene assigned.
- H(+) + NADH(2-) + menadione ⇌ menadiol + NAD(+) in the intracellular. MNXR13475_i (EC 1.6.5.3, 1.6.5.9, 1.6.99.-, 1.6.99.5), encoded by MetaCyc_GHMW_2879_MONOMER or MetaCyc_GHMW_3947_MONOMER or MetaCyc_GHMW_3949_MONOMER or MetaCyc_GHMW_3951_MONOMER or MetaCyc_GHMW_3990_MONOMER or MetaCyc_GHMW_3992_MONOMER.
- H(+) + NADH(2-) + S-formylmycothiol ⇌ S-(hydroxymethyl)mycothiol + NAD(+) in the intracellular. S-(hydroxymethyl)mycothiol:NAD+ oxidoreductase (EC 1.1.1.306), encoded by MetaCyc_GHMW_1126_MONOMER.
- formaldehyde + mycothiol ⇌ S-(hydroxymethyl)mycothiol in the intracellular. MNXR22760_i (EC 1.1.1.306), no gene assigned.
- H(+) + NADH(2-) + lipoamide ⇌ (R)-dihydrolipoamide + NAD(+) in the intracellular. Dihydrolipoamide:NAD+ oxidoreductase (EC 1.8.1.4), encoded by MetaCyc_GHMW_1620_MONOMER.
- H(+) + NADH(2-) + 2D-2,3,5/4,6-pentahydroxycyclohexanone ⇌ myo-inositol + NAD(+) in the intracellular. MNXR37199_i (EC 1.1.1.18), encoded by MetaCyc_GHMW_5573_MONOMER.
- H(+) + NADH(2-) + a trans-2-enoyl-CoA ⇌ acyl-CoA + NAD(+) in the intracellular. MNXR24817_i (EC 1.3.1.44), encoded by MetaCyc_GHMW_5293_MONOMER or MetaCyc_GHMW_5481_MONOMER.
- H2O + acyl-CoA ⇌ H(+) + CoA + fatty acid anion in the intracellular. Acyl-CoA hydrolase (EC 3.1.2.18, 3.1.2.19, 3.1.2.20), encoded by MetaCyc_GHMW_2287_MONOMER.
- H2O + 1,2-diacyl-sn-glycerol ⇌ H(+) + 2-acylglycerol + fatty acid anion in the intracellular. 1,2-Diacyl-sn-glycerol acylhydrolase (EC 3.1.1.-, 3.1.1.3), no gene assigned.
- 2-acylglycerol ⇌ a monoacylglycerol in the intracellular. MNXR63184_i, no gene assigned.
- H(+) + fatty acid anion + phosphate ⇌ acyl monophosphate + H2O in the intracellular. Acyl phosphate phosphohydrolase (EC 3.6.1.7), encoded by MetaCyc_GHMW_4874_MONOMER.
- 2 H(+) + H2O + hnu + flavin mononucleotide + fatty acid anion ⇌ FMNH2 + aldehyde + dioxygen in the intracellular. Alkanal,reduced-FMN:oxygen oxidoreductase (1-hydroxylating, luminescing) (EC 1.14.14.3), encoded by MetaCyc_GHMW_4658_MONOMER.
- H2O + aldehyde + NADP(+) ⇌ 2 H(+) + NADPH + fatty acid anion in the intracellular. aldehyde:NADP+ oxidoreductase (EC 1.2.1.4, 1.2.1.5), encoded by MetaCyc_GHMW_276_MONOMER or MetaCyc_GHMW_875_MONOMER or MetaCyc_GHMW_1044_MONOMER or MetaCyc_GHMW_1161_MONOMER or MetaCyc_GHMW_1319_MONOMER or MetaCyc_GHMW_2764_MONOMER or MetaCyc_GHMW_2907_MONOMER or MetaCyc_GHMW_4120_MONOMER or MetaCyc_GHMW_4244_MONOMER or MetaCyc_GHMW_4245_MONOMER or MetaCyc_GHMW_4923_MONOMER or MetaCyc_GHMW_4929_MONOMER or MetaCyc_GHMW_4941_MONOMER or MetaCyc_GHMW_5900_MONOMER or MetaCyc_GHMW_6144_MONOMER or MetaCyc_GHMW_6151_MONOMER or MetaCyc_GHMW_6238_MONOMER or MetaCyc_GHMW_6318_MONOMER.
- H2O + steryl ester ⇌ H(+) + fatty acid anion + sterol in the intracellular. MNXR64184_i (EC 3.1.1.13), encoded by MetaCyc_GHMW_4688_MONOMER.
- H2O + monocarboxylic acid amide ⇌ H(+) + NH4(+) + fatty acid anion in the intracellular. Monocarboxylic acid amide amidohydrolase (EC 3.5.1.4), encoded by MetaCyc_GHMW_112_MONOMER or MetaCyc_GHMW_3392_MONOMER or MetaCyc_GHMW_4606_MONOMER or MetaCyc_GHMW_5700_MONOMER.
- H2O + acyl-[acyl-carrier protein] ⇌ fatty acid anion + holo-[acyl-carrier protein] in the intracellular. MNXR63417_i (EC 3.1.2.14), encoded by MetaCyc_GHMW_737_MONOMER or MetaCyc_GHMW_5670_MONOMER.
- H(+) + a pimelyl-[acp] + L-alanine zwitterion ⇌ 8-amino-7-oxononanoic acid zwitterion + CO(2) + holo-[acyl-carrier protein] in the intracellular. MNXR37414_i (EC 2.3.1.47), encoded by MetaCyc_GHMW_659_MONOMER.
- a cis-delta15-C34:1-[acp] + a malonyl-[acp] ⇌ a cis-delta17-3-oxo-C36:1-[acp] + CO(2) + holo-[acyl-carrier protein] in the intracellular. MNXR64084_i (EC 2.3.1.41), encoded by MetaCyc_GHMW_6625_MONOMER.
- CO(2) + a 3-oxo-hexanoyl-[acp] + holo-[acyl-carrier protein] ⇌ a butyryl-[acp] + a malonyl-[acp] in the intracellular. MNXR37880_i (EC 2.3.1.41), encoded by MetaCyc_GHMW_6625_MONOMER.
- H(+) + NADH(2-) + a crotonyl-[acp] ⇌ a butyryl-[acp] + NAD(+) in the intracellular. MNXR23948_i (EC 1.3.1.9), no gene assigned.
- H(+) + a butyryl-[acp] + malonyl-CoA ⇌ CoA + CO(2) + a 3-oxo-hexanoyl-[acp] in the intracellular. MNXR63792_i (EC 2.3.1.41), encoded by MetaCyc_GHMW_6625_MONOMER.
- H(+) + NADPH + a 3-oxo-hexanoyl-[acp] ⇌ an (R)-3-hydroxyhexanoyl-[acp] + NADP(+) in the intracellular. MNXR23864_i (EC 1.1.1.100), no gene assigned.
- H2O + a trans hex-2-enoyl-[acp] ⇌ an (R)-3-hydroxyhexanoyl-[acp] in the intracellular. MNXR23865_i (EC 4.2.1.59), no gene assigned.
- H2O + benzyl acetate + NADP(+) ⇌ H(+) + dioxygen + phenylacetone + NADPH in the intracellular. phenylacetone,NADPH:oxygen oxidoreductase (EC 1.14.13.92), encoded by MetaCyc_GHMW_6563_MONOMER.
- 2 Fe(2+) + 2 dioxygen ⇌ 2 Fe(3+) + 2 superoxide in the intracellular. MNXR22215_i, no gene assigned.
- H(+) + Fe(2+) + hydrogen peroxide ⇌ Fe(3+) + H2O + hydroxyl in the intracellular. MNXR62621_i, no gene assigned.
- 2 CO(2) + methanethiol + ethene ⇌ 4-methylthio-2-oxobutanoate + hydroxyl in the intracellular. MNXR62620_i, no gene assigned.
- H(+) + 8-oxo-dGTP ⇌ dGTP(3-) + hydroxyl in the intracellular. MNXR62372_i, no gene assigned.
- H(+) + 8-oxo-GTP ⇌ GTP + hydroxyl in the intracellular. MNXR62371_i, no gene assigned.
- H2O + dGTP(3-) + an oxidized flavodoxin ⇌ a reduced flavodoxin + GTP in the intracellular. MNXR24366_i, no gene assigned.
- H2O + dATP + an oxidized flavodoxin ⇌ ATP + a reduced flavodoxin in the intracellular. MNXR24365_i, no gene assigned.
- H2O + dCTP(3-) + an oxidized flavodoxin ⇌ a reduced flavodoxin + CTP(3-) in the intracellular. MNXR24363_i, no gene assigned.
- H2O + an oxidized flavodoxin + dUTP(3-) ⇌ UTP (3-) + a reduced flavodoxin in the intracellular. MNXR24364_i, no gene assigned.
- H(+) + 2 H(+) + UMP(2-) + 2 phosphate ⇌ UTP (3-) + 2 H2O in the intracellular. MNXR14429_i (EC 3.1.3.2, 3.6.1.29, 3.6.1.5), no gene assigned.
- diphosphate(3-) + a uridylylated PII protein ⇌ a PII protein + UTP (3-) in the intracellular. MNXR24870_i (EC 2.7.7.59), encoded by MetaCyc_GHMW_4884_MONOMER.
- 2 H2O + CTP(3-) ⇌ H(+) + 2 H(+) + CMP + 2 phosphate in the intracellular. MNXR9881_i (EC 3.6.1.5), no gene assigned.
- diphosphate(3-) + CMP-N-acyl-beta-neuraminate ⇌ N-acylneuraminate + CTP(3-) in the intracellular. CTP:N-acylneuraminate cytidylyltransferase (EC 2.7.7.43), encoded by MetaCyc_GHMW_4209_MONOMER.
- H(+) + diphosphate(3-) + CMP-N-acetyl-beta-neuraminate ⇌ CTP(3-) + N-acetylneuraminate in the intracellular. MNXR63849_i (EC 2.7.7.43), no gene assigned.
- pyruvate + N-acetyl-alpha-D-mannosamine ⇌ N-acetylneuraminate in the intracellular. MNXR61854_i (EC 4.1.3.3), no gene assigned.
- H2O + N-acetyl-alpha-D-mannosamine + phosphoenolpyruvate ⇌ phosphate + N-acetylneuraminate in the intracellular. MNXR62044_i (EC 2.5.1.56), encoded by MetaCyc_GHMW_4210_MONOMER.
- H(+) + a 1,2-diacylglycerol-3-phosphate + CTP(3-) ⇌ diphosphate(3-) + a CDP-2,3,4-saturated-diacylglycerol in the intracellular. MNXR63932_i (EC 2.7.7.41), encoded by MetaCyc_GHMW_4909_MONOMER.
- H(+) + diphosphate(3-) + GTP ⇌ H(+) + guanosine 3'-diphosphate 5'-triphosphate + H2O in the intracellular. MNXR63945_i (EC 3.1.7.2), encoded by MetaCyc_GHMW_920_MONOMER.
- H(+) + ATP + 2,3-dihydroxybenzoate ⇌ diphosphate(3-) + 2,3-dihydroxybenzoyl 5'-adenylate(1-) in the intracellular. ATP:2,3-dihydroxybenzoate adenylyltransferase (EC 2.7.7.58), encoded by MetaCyc_GHMW_6158_MONOMER.
- AMP + 2,3-dihydroxybenzoate-VibB ⇌ 2,3-dihydroxybenzoyl 5'-adenylate(1-) + a VibB aryl-carrier protein in the intracellular. MNXR21147_i, no gene assigned.
- 2 H2O + dihydroxyphenyl-5-methyloxazoline-VibF + a VibB aryl-carrier protein ⇌ L-threonine zwitterion + 2,3-dihydroxybenzoate-VibB + a NRPS VibF in the intracellular. MNXR21145_i, no gene assigned.
- bis(3-azaniumylpropyl)azanium + 2,3-dihydroxybenzoate-VibB ⇌ norspermidine-2,3-dihydroxybenzoate + H2O + a VibB aryl-carrier protein in the intracellular. MNXR21146_i, no gene assigned.
- norspermidine-2,3-dihydroxybenzoate + dihydroxyphenyl-5-methyloxazoline-VibF ⇌ dihydroxyphenyl-5-methyloxazoline-norspermidine-2,3-dihydroxybenzoate + a NRPS VibF in the intracellular. MNXR21148_i, no gene assigned.
- vibriobactin + a NRPS VibF ⇌ dihydroxyphenyl-5-methyloxazoline-norspermidine-2,3-dihydroxybenzoate + dihydroxyphenyl-5-methyloxazoline-VibF in the intracellular. MNXR21149_i, no gene assigned.
- 2 H(+) + diphosphate(3-) + AMP + a [tRNAIle2]-2-lysidine34 ⇌ a [tRNAIle2]-cytidine34 + ATP + L-lysinium(1+) in the intracellular. MNXR63196_i (EC 6.3.4.19), encoded by MetaCyc_GHMW_2895_MONOMER.
- 4-hydroxybenzoate + a polyisoprenyl diphosphate ⇌ diphosphate(3-) + a 4-hydroxy-3-polyprenylbenzoate in the intracellular. MNXR21421_i (EC 2.5.1.39), encoded by MetaCyc_GHMW_2759_MONOMER.
- Dimethylallyl diphosphate + polynucleotide ⇌ diphosphate(3-) + a tRNA containing N6-dimethylallyladenosine in the intracellular. MNXR63935_i (EC 2.5.1.75), encoded by MetaCyc_GHMW_5035_MONOMER.
- H(+) + canavaninosuccinate + diphosphate(3-) + AMP ⇌ O-ureidohomoserine + ATP + L-aspartate(1-) in the intracellular. MNXR20784_i (EC 6.3.4.5), encoded by MetaCyc_GHMW_5225_MONOMER.
- carbamoyl phosphate(2-) + L-canaline ⇌ O-ureidohomoserine + phosphate in the intracellular. MNXR23556_i (EC 2.1.3.-), encoded by MetaCyc_GHMW_5196_MONOMER.
- H(+) + succinate(2-) + Iminoaspartate ⇌ L-aspartate(1-) + fumarate(2-) in the intracellular. MNXR55084_i (EC 1.4.3.-, 1.4.3.16), encoded by MetaCyc_GHMW_2871_MONOMER.
- an L-amino acid + L-aspartate(1-) ⇌ a dipetide with aspartate at N-terminal + H2O in the intracellular. MNXR36924_i (EC 3.4.13.21), encoded by MetaCyc_GHMW_1821_MONOMER.
- AH2 + fumarate(2-) ⇌ succinate(2-) + an oxidized electron acceptor in the intracellular. succinate:acceptor oxidoreductase (EC 1.3.99.1), encoded by SACTE_4101 or SACTE_4102 or SACTE_4103 or SACTE_4104 or SACTE_6212 or SACTE_6213 or SACTE_6214 or SACTE_6252 or MetaCyc_GHMW_6299_MONOMER or MetaCyc_GHMW_4174_MONOMER or MetaCyc_GHMW_6298_MONOMER.
- H(+) + 2-acetyllactate + an oxidized electron acceptor ⇌ CO(2) + butane-2,3-dione + AH2 in the intracellular. MNXR63289_i, no gene assigned.
- 2 H(+) + ascorbate + an oxidized electron acceptor ⇌ AH2 + Ascorbate radical in the intracellular. MNXR62255_i, no gene assigned.
- 2 H(+) + 3 AH2 + heme b + 3 dioxygen ⇌ Fe(2+) + 3 H2O + biliverdin(2-) + carbon monoxide + 3 an oxidized electron acceptor in the intracellular. MNXR61977_i (EC 1.14.99.3), encoded by MetaCyc_GHMW_1715_MONOMER.
- H(+) + H2O + phosphonoformaldehyde + an oxidized electron acceptor ⇌ AH2 + phosphonatoformate in the intracellular. MNXR62220_i, encoded by MetaCyc_GHMW_4941_MONOMER.
- H(+) + NADPH + an oxidized electron acceptor ⇌ AH2 + NADP(+) in the intracellular. NADPH:acceptor oxidoreductase (EC 1.6.99.1, 1.6.99.6), encoded by MetaCyc_GHMW_5612_MONOMER.
- 5 H(+) + phosphonoformaldehyde + an oxidized electron acceptor ⇌ AH2 + hydroxymethylphosphonate in the intracellular. MNXR62221_i, encoded by MetaCyc_GHMW_4791_MONOMER.
- AH2 + lycopene ⇌ an oxidized electron acceptor + neurosporene in the intracellular. MNXR62596_i (EC 1.3.99.-), encoded by MetaCyc_GHMW_5238_MONOMER.
- 2 H2O + chlorite + an oxidized electron acceptor ⇌ H(+) + perchlorate + AH2 in the intracellular. MNXR62396_i (EC 1.97.1.-), no gene assigned.
- CDP + AH2 ⇌ H2O + dCDP + an oxidized electron acceptor in the intracellular. MNXR62402_i (EC 1.17.4.-), encoded by MetaCyc_GHMW_5049_MONOMER.
- AH2 + neurosporene ⇌ all-trans-zeta-carotene + an oxidized electron acceptor in the intracellular. MNXR63433_i (EC 1.3.99.-), encoded by MetaCyc_GHMW_5238_MONOMER.
- AH2 + poly(sulfide) macromolecule ⇌ poly(sulfide) macromolecule + hydrogen sulfide + an oxidized electron acceptor in the intracellular. MNXR63485_i (EC 1.97.1.3), encoded by MetaCyc_GHMW_282_MONOMER.
- H(+) + poly(sulfide) macromolecule ⇌ elemental sulfur + hydrogen sulfide in the intracellular. MNXR37787_i, no gene assigned.
- elemental sulfur + glutathione ⇌ S-sulfanylglutathionate(1-) in the intracellular. MNXR24790_i, no gene assigned.
- 2 H(+) + 2 S-sulfanylglutathionate(1-) ⇌ bisorganyltrisulfane + hydrogen sulfide in the intracellular. MNXR37333_i, no gene assigned.
- 2 5'-deoxyadenosine + 2 L-methionine zwitterion + a [lipoyl-carrier protein] N6-lipoyl-L-lysine ⇌ 2 S-adenosyl-L-methionine + a [lipoyl-carrier protein] N6-octanoyl-L-lysine + 2 hydrogen sulfide in the intracellular. MNXR63990_i (EC 2.8.1.8), encoded by MetaCyc_GHMW_1631_MONOMER.
- a [glycine-cleavage complex H protein] N6-octanoyl-L-lysine + lipoylprotein ⇌ a [lipoyl-carrier protein] N6-octanoyl-L-lysine + glycine cleavage system lipoyl carrier in the intracellular. MNXR62756_i (EC 2.3.1.-), no gene assigned.
- an octanoyl-[acp] + lipoylprotein ⇌ a [lipoyl-carrier protein] N6-octanoyl-L-lysine + holo-[acyl-carrier protein] in the intracellular. MNXR63989_i (EC 2.3.1.181), encoded by MetaCyc_GHMW_1630_MONOMER.
- ATP + octanoate + lipoylprotein ⇌ diphosphate(3-) + AMP + a [lipoyl-carrier protein] N6-octanoyl-L-lysine in the intracellular. MNXR63877_i, no gene assigned.
- 2'-deoxyribonucleoside triphosphate + DNA ⇌ diphosphate(3-) + DNA in the intracellular. Deoxynucleoside triphosphate:DNA deoxynucleotidyltransferase (EC 2.7.7.31, 2.7.7.49, 2.7.7.7), encoded by MetaCyc_GHMW_1269_MONOMER or MetaCyc_GHMW_1438_MONOMER or MetaCyc_GHMW_1996_MONOMER or MetaCyc_GHMW_2913_MONOMER or MetaCyc_GHMW_3034_MONOMER or MetaCyc_GHMW_3549_MONOMER or MetaCyc_GHMW_803_MONOMER or MetaCyc_GHMW_1175_MONOMER or MetaCyc_GHMW_1176_MONOMER or MetaCyc_GHMW_1509_MONOMER or MetaCyc_GHMW_3107_MONOMER or MetaCyc_GHMW_3356_MONOMER.
- H2O + DNA ⇌ a double stranded DNA with 5'-terminal phosphate in the intracellular. MNXR61646_i (EC 3.1.21.4, 3.1.21.5), encoded by MetaCyc_GHMW_3523_MONOMER.
- ATP + DNA ⇌ ADP + a double stranded DNA with 5'-terminal phosphate + phosphate in the intracellular. MNXR36856_i (EC 3.1.21.3), encoded by MetaCyc_GHMW_2921_MONOMER.
- DNA ⇌ DNA + a nucleoside monophosphate in the intracellular. MNXR36846_i (EC 3.1.11.2), encoded by MetaCyc_GHMW_2673_MONOMER.
- a tRNA precursor with a 5' extension and a short 3' extension ⇌ a tRNA precursor with a 5' extension + a nucleoside monophosphate in the intracellular. MNXR38001_i (EC 3.1.13.5), no gene assigned.
- a tRNA precursor with a 5' extension ⇌ a single-stranded RNA + an uncharged tRNA in the intracellular. MNXR24308_i (EC 3.1.26.5), encoded by MetaCyc_GHMW_1983_MONOMER.